One subsystem of SRR9220164.asm1 (Gibbons-Lab/2021_microbiome_course_data), a genome-scale metabolic model of an organism or community that the file does not name: 3 reactions and 4 genes.
The model file names no subsystems; reactions are grouped by the subsystem or pathway that their identifiers have in BiGG, VMH, KEGG or MetaCyc, so a group may be only a fragment of its pathway.

1. 6 aminopenicillanic acid transport via outer membrane porin
   6 Aminopenicillanic acid [extracellular space] ⇌ 6 Aminopenicillanic acid [periplasm]
   Genes: k141_119_25 or k141_17_21 or k141_227_20 or k141_257_1
   MetaNetX MNXR95094

2. Penicillin Amidase, EC 3.5.1.11
   H2O + Penicillin G C16H18N2O4S ⇌ 6 Aminopenicillanic acid + Phenylacetic acid  (periplasm)
   KEGG R04103; MetaNetX MNXR102481

3. Penicillin transport via outer membrane porin
   Penicillin G C16H18N2O4S [extracellular space] ⇌ Penicillin G C16H18N2O4S [periplasm]
   Genes: k141_119_25 or k141_17_21 or k141_227_20 or k141_257_1
   MetaNetX MNXR102484

Genes: k141_119_25, k141_17_21, k141_227_20, k141_257_1

Subsystem: penicillin breakdown